2702.299 (emmamglass/Gardnerella-Interactions): genome-scale metabolic model of Gardnerella vaginalis
File 2702.299.sbml in the GitHub repository emmamglass/Gardnerella-Interactions.

The model has 939 reactions, 1014 metabolites and 581 genes. Metabolites by compartment: cytosol 938, extracellular 76.
The model file names no subsystems; reactions are grouped by the subsystem or pathway that their identifiers have in BiGG, VMH, KEGG or MetaCyc, so a group may be only a fragment of its pathway.

Subsystems (reactions, genes):
- Reactions with no subsystem: 111, 96
- Purine metabolism: 78, 82
- Exchange and demand reactions: 77, 0
- Transport: 68, 0
- Pyrimidine metabolism: 43, 41
- Fatty acid biosynthesis: 42, 16
- Cysteine and methionine metabolism: 24, 29
- Glycolysis / Gluconeogenesis: 20, 32
- Ubiquinone and other terpenoid-quinone biosynthesis: 17, 16
- Arginine and proline metabolism: 17, 17
- Galactose metabolism: 17, 16
- Pentose phosphate pathway: 16, 22
- Fatty acid elongation: 15, 3
- One carbon pool by folate: 14, 10
- Nicotinate and nicotinamide metabolism: 13, 16
- Alanine, aspartate and glutamate metabolism: 13, 16
- Terpenoid backbone biosynthesis: 13, 11
- Glycine, serine and threonine metabolism: 12, 14
- Amino sugar and nucleotide sugar metabolism: 12, 12
- Pantothenate and CoA biosynthesis: 11, 7
- Lysine biosynthesis: 10, 23
- Starch and sucrose metabolism: 10, 10
- Porphyrin and chlorophyll metabolism: 10, 13
- Glycerophospholipid metabolism: 10, 10
- Valine, leucine and isoleucine degradation: 10, 3
- Phenylalanine, tyrosine and tryptophan biosynthesis: 9, 10
- Folate biosynthesis: 9, 5
- Chlorocyclohexane and chlorobenzene degradation: 8, 5
- Phenylalanine metabolism: 8, 15
- Thiamine metabolism: 8, 10
- Glycerolipid metabolism: 8, 15
- Benzoate degradation: 7, 9
- Riboflavin metabolism: 7, 10
- Selenocompound metabolism: 7, 20
- Peptidoglycan biosynthesis: 7, 8
- Sphingolipid metabolism: 6, 6
- Pyruvate metabolism: 6, 10
- Taurine and hypotaurine metabolism: 6, 3
- Drug metabolism - other enzymes: 6, 6
- Fructose and mannose metabolism: 5, 7
- Steroid hormone biosynthesis: 5, 3
- Butanoate metabolism: 5, 3
- Propanoate metabolism: 4, 9
- Fatty Acid Degradation: 4, 9
- Streptomycin biosynthesis: 4, 4
- Glutathione metabolism: 4, 6
- Primary bile acid biosynthesis: 4, 4
- Nitrogen metabolism: 4, 7
- D-Glutamine and D-glutamate metabolism: 4, 5
- Glyoxylate and dicarboxylate metabolism: 4, 5
- Toluene degradation: 4, 3
- Xylene degradation: 3, 2
- Vitamin B6 metabolism: 3, 4
- Chloroalkane and chloroalkene degradation: 3, 7
- Drug metabolism - cytochrome P450: 3, 5
- Aminobenzoate degradation: 3, 6
- beta-Alanine metabolism: 3, 3
- Biotin metabolism: 3, 2
- Fluorobenzoate degradation: 3, 3
- D-Alanine metabolism: 3, 4
- Inositol phosphate metabolism: 3, 2
- Styrene degradation: 2, 4
- Naphthalene degradation: 2, 6
- Tyrosine metabolism: 2, 7
- Tryptophan metabolism: 2, 4
- Lipoic acid metabolism: 2, 3
- Methane metabolism: 2, 3
- Phosphonate and phosphinate metabolism: 2, 3
- Lipopolysaccharide biosynthesis: 2, 2
- Butirosin and neomycin biosynthesis: 2, 3
- Citrate cycle (TCA cycle): 2, 2
- Carbon fixation in photosynthetic organisms: 2, 2
- Aminoacyl-tRNA biosynthesis: 2, 4
- Histidine metabolism: 2, 2
- Pentose and glucuronate interconversions: 2, 2
- Ascorbate and aldarate metabolism: 2, 1
- Cyanoamino acid metabolism: 2, 1
- pyoverdine I biosynthesis: 2, 0
- Metabolism of xenobiotics by cytochrome P450: 1, 5
- Retinol metabolism: 1, 5
- Sulfur metabolism: 1, 3
- lactose degradation II: 1, 4
- molybdenum cofactor biosynthesis: 1, 3
- Lysine degradation: 1, 1
- superpathway of seleno-compound metabolism: 1, 1
- pyruvate fermentation to acetate and lactate I: 1, 4
- Biosynthesis of unsaturated fatty acids: 1, 4
- acetyl-CoA fermentation to butanoate II: 1, 3
- cyanate degradation: 1, 1
- S-methyl-5'-thioadenosine degradation III: 1, 1
- Biosynthesis of ansamycins: 1, 1
- Geraniol degradation: 1, 1
- unsaturated, even numbered fatty acid beta-oxidation: 1, 1
- glycerol degradation V: 1, 1
- Glycosphingolipid biosynthesis - ganglio series: 1, 1
- superpathway of cytosolic glycolysis (plants), pyruvate dehydrogenase and TCA cycle: 1, 1
- Limonene and pinene degradation: 1, 1
- Caprolactam degradation: 1, 1
- Phenylpropanoid biosynthesis: 1, 1
- Synthesis and degradation of ketone bodies: 1, 1
- enterobacterial common antigen biosynthesis: 1, 0
- formaldehyde assimilation I (serine pathway): 1, 0
- poly(ribitol phosphate) wall teichoic acid biosynthesis I (B. subtilis): 1, 0
- superpathway of ergosterol biosynthesis I: 1, 0
- assimilatory sulfate reduction II: 1, 0
- nitrate reduction I (denitrification): 1, 0
- L-methionine biosynthesis IV (archaea): 1, 0
- rosmarinic acid biosynthesis I: 1, 0
- indole-3-acetate degradation: 1, 0
- phosphopantothenate biosynthesis III (archaebacteria): 1, 0
- ajugose biosynthesis I (galactinol-dependent): 1, 0
- superpathway of phospholipid biosynthesis I (bacteria): 1, 0
- nitrite-dependent anaerobic methane oxidation: 1, 0
- pyridoxal 5'-phosphate biosynthesis II: 1, 0
- iron reduction and absorption: 1, 0
- hydrogen production I: 1, 0
- 1,3-propanediol biosynthesis (engineered): 1, 0

Biomass reaction Biomass Reaction: 0.4 Protein biosynthesis + 0.15 RNA transcription + 0.05 DNA replication + 0.05 Lipid + 0.2 Cell Wall polymer + 0.2 Cofactor Pool + 20 H2O + 20 ATP => Biomass + 20 ADP + 20 Phosphate